Benzoate degradation in Bifidobacterium animalis
Subsystem of 28025.291 (emmamglass/ProbioticsAndWomensHealth), a genome-scale metabolic model of Bifidobacterium animalis. It holds 3 reactions and 6 genes.
The model file names no subsystems; reactions are grouped by the subsystem or pathway that their identifiers have in BiGG, VMH, KEGG or MetaCyc, so a group may be only a fragment of its pathway.
Gene identifiers with a prefix, such as bla:BLA_0105, appear to be sequence matches in KEGG and can belong to other species.

- 4-Carboxymuconolactone + H+ -> 3-oxoadipate-enol-lactone + CO2 in the cytosol. 4-Carboxymuconolactone carboxy-lyase (EC 4.1.1.44), encoded by bla:BLA_0105 or vbc:C5Q97_18630 or pdo:PSDT_0895 or rsc:RCFBP_11121 or bla:BLA_1378.
- 3-oxoadipate-enol-lactone + H2O <-> 3-Oxoadipate + H+ in the cytosol. 4-Carboxymethylbut-3-en-4-olide enol-lactonohydrolase (EC 3.1.1.24), encoded by nde:NIDE3554.
- Catechol + O2 -> 2-Hydroxymuconic semialdehyde + H+ in the cytosol. Catechol:oxygen 2,3-oxidoreductase(decyclizing) (EC 1.13.11.2), no gene assigned.

Genes: bla:BLA_0105, vbc:C5Q97_18630, pdo:PSDT_0895, rsc:RCFBP_11121, bla:BLA_1378, nde:NIDE3554